Histidine metabolism in Escherichia coli HM65
Subsystem of AGORA2 Escherichia coli HM65, a genome-scale metabolic model of Escherichia coli HM65, version 2.01. It holds 16 reactions and 20 genes.

1. ATP phosphoribosyltransferase (ATPPRT), EC 2.4.2.17
   ATP + 5-Phospho-alpha-D-ribose 1-diphosphate → Diphosphate + 1-(5-Phosphoribosyl)-ATP  (cytosol)
   Genes: HM65_RS18885 or WP_000131782.1

2. phosphoribosyl-ATP pyrophosphatase (PRATPP), EC 3.6.1.31
   H2O + 1-(5-Phosphoribosyl)-ATP → H+ + Diphosphate + 1-(5-Phosphoribosyl)-AMP  (cytosol)
   Genes: HM65_RS18920 and HM65_RS18920

3. phosphoribosyl-AMP cyclohydrolase (PRAMPC), EC 3.5.4.19
   H2O + 1-(5-Phosphoribosyl)-AMP → 1-(5-Phosphoribosyl)-5-[(5-phosphoribosylamino)methylideneamino]imidazole-4-carboxamide  (cytosol)
   Genes: HM65_RS18920 and HM65_RS18920

4. 1-(5-phosphoribosyl)-5-[(5-phosphoribosylamino)methylideneamino)imidazole-4-carboxamide isomerase (PRMICI), EC 5.3.1.16
   1-(5-Phosphoribosyl)-5-[(5-phosphoribosylamino)methylideneamino]imidazole-4-carboxamide ⇌ 5-[(5-phospho-1-deoxyribulos-1-ylamino)methylideneamino]-1-(5-phosphoribosyl)imidazole-4-carboxamide  (cytosol)
   Genes: HM65_RS18910

5. Imidazole-glycerol-3-phosphate synthase (IG3PS), EC 2.4.2.-
   L-glutamine + 5-[(5-phospho-1-deoxyribulos-1-ylamino)methylideneamino]-1-(5-phosphoribosyl)imidazole-4-carboxamide → 5-Amino-1-(5-Phospho-D-ribosyl)imidazole-4-carboxamide + D-erythro-1-(Imidazol-4-yl)glycerol 3-phosphate + L-glutamate + H+  (cytosol)
   Genes: HM65_RS18905 and (WP_000880182.1 or HM65_RS18915)

6. imidazoleglycerol-phosphate dehydratase (IGPDH), EC 4.2.1.19
   D-erythro-1-(Imidazol-4-yl)glycerol 3-phosphate → H2O + 3-(Imidazol-4-yl)-2-oxopropyl phosphate  (cytosol)
   Genes: HM65_RS18900

7. Histidinol-phosphate aminotransferase (EC 2.6.1.9) (HSTPTr)
   2-Oxoglutarate + L-Histidinol phosphate ⇌ L-glutamate + 3-(Imidazol-4-yl)-2-oxopropyl phosphate  (cytosol)
   Genes: HM65_RS18895 and unknown gene

8. formimidoylglutamase (FGLU), EC 3.5.3.8
   N-Formimidoyl-L-glutamate + H2O + H+ → Formamide + L-glutamate  (cytosol)
   Genes: HM65_RS23285

9. histidinol-phosphatase (HISTP), EC 3.1.3.15
   H2O + L-Histidinol phosphate → L-Histidinol + phosphate  (cytosol)
   Genes: HM65_RS18900

10. histidinol dehydrogenase (HISTD), EC 1.1.1.23
   H2O + L-Histidinol + 2 NAD+ → 3 H+ + L-histidine + 2 NADH  (cytosol)
   Genes: HM65_RS18890 or WP_001350335.1

11. Histidine Decarboxylase (HISDC), EC 4.1.1.22, 4.1.1.28
   H+ + L-histidine → CO2 + Histamine  (cytosol)
   Genes: WP_019842871.1 or HM65_RS14250

12. L-histidinol:NAD+ oxidoreductase (HISTDOX)
   L-Histidinol + NAD+ ⇌ H+ + L-Histidinal + NADH  (cytosol)
   Genes: (WP_001350335.1 or HM65_RS18890) or (WP_001350335.1 or HM65_RS18890)

13. L-histidinal:NAD+ oxidoreductase (HISTLOX)
   H2O + L-Histidinal + NAD+ → 2 H+ + L-histidine + NADH  (cytosol)
   Genes: (WP_001350335.1 or HM65_RS18890) or (HM65_RS18890 or WP_001350335.1)

14. Imidazole Acetaldeyde Dehydrogenase (IMACTD), EC 1.2.1.3
   H2O + imidazole-4-acetaldehyde + NAD+ → 2 H+ + imidazol-4-ylacetate + NADH  (cytosol)
   Genes: WP_000183974.1 or WP_000153502.1 or WP_001075697.1 or WP_000115980.1

15. iad[c] amidohydrolase (INHINDH), EC 3.5.1.4
   H2O + Indole-3-acetamide → indole-3-acetate + Ammonium  (cytosol)
   Genes: HM65_RS24130

16. N-Formyl-L-aspartate amidohydrolase (NFASPAH)
   H2O + N-Formyl-L-aspartate ⇌ L-aspartate + Formate  (cytosol)
   Genes: HM65_RS01390